Pathway: Metabolic pathways - Wolbachia endosymbiont of Aedes aegypti (part 3 of 3)
KEGG pathway weg01100
Organism: Wolbachia endosymbiont of Aedes aegypti (Prokaryotes > Bacteria > Alphaproteobacteria > Wolbachia)
Derived from the reference map by orthology, which does not show that the pathway is active here.

Further reactions
* Ubiquinone + NADH + H+ => Ubiquinol + NAD+. Ubiquinone + NADH + H+ + 4 H+ <=> Ubiquinol + NAD+ + 4 H+ (R11945, EC 7.1.1.2). Catalysed by NADH-quinone oxidoreductase subunit A: L0Z57_05590; NADH-quinone oxidoreductase subunit B: L0Z57_05585; NADH-quinone oxidoreductase subunit C: L0Z57_05580; NADH-quinone oxidoreductase subunit D: L0Z57_02780; NADH-quinone oxidoreductase subunit E: nuoE (L0Z57_03655); NADH-quinone oxidoreductase subunit F: nuoF (L0Z57_04840); NADH-quinone oxidoreductase subunit G: nuoG (L0Z57_00785); NADH-quinone oxidoreductase subunit H: nuoH (L0Z57_00780); NADH-quinone oxidoreductase subunit I: nuoI (L0Z57_04860); NADH-quinone oxidoreductase subunit J: L0Z57_04775; NADH-quinone oxidoreductase subunit K: nuoK (L0Z57_04780); NADH-quinone oxidoreductase subunit L: nuoL (L0Z57_04785); NADH-quinone oxidoreductase subunit M: L0Z57_04790; NADH-quinone oxidoreductase subunit N: L0Z57_04795.
* D-Ribose 5-phosphate <=> 5-Phospho-alpha-D-ribose 1-diphosphate. ATP + D-Ribose 5-phosphate <=> AMP + 5-Phospho-alpha-D-ribose 1-diphosphate (R01049, EC 2.7.6.1). Catalysed by ribose-phosphate pyrophosphokinase: L0Z57_00175.
* 2-Oxoadipate <=> Glutaryl-CoA. 2-Oxoadipate + CoA + NAD+ <=> Glutaryl-CoA + CO2 + NADH + H+ (R01933, EC 1.2.1.-). Catalysed by dihydrolipoyl dehydrogenase: lpdA; 2-oxoglutarate dehydrogenase E2 component (dihydrolipoamide succinyltransferase): odhB.
* Malonyl-[acyl-carrier protein] + Hexadecanoyl-[acp] <=> 3-Oxostearoyl-[acp]. Hexadecanoyl-[acp] + Malonyl-[acyl-carrier protein] <=> 3-Oxostearoyl-[acp] + Acyl-carrier protein + CO2 (R07762, EC 2.3.1.179). Catalysed by 3-oxoacyl-[acyl-carrier-protein] synthase II: fabF.
* 3-Oxostearoyl-[acp] <=> (3R)-3-Hydroxyoctadecanoyl-[acyl-carrier protein]. 3-Oxostearoyl-[acp] + NADPH + H+ <=> (3R)-3-Hydroxyoctadecanoyl-[acyl-carrier protein] + NADP+ (R07763, EC 1.1.1.100). Catalysed by 3-oxoacyl-[acyl-carrier protein] reductase: fabG.
* (3R)-3-Hydroxyoctadecanoyl-[acyl-carrier protein] <=> (2E)-Octadecenoyl-[acp]. (3R)-3-Hydroxyoctadecanoyl-[acyl-carrier protein] <=> (2E)-Octadecenoyl-[acp] + H2O (R07764, EC 2.3.1.-, 4.2.1.-). Catalysed by 3-hydroxyacyl-[acyl-carrier-protein] dehydratase: fabZ.
* (2E)-Octadecenoyl-[acp] <=> Octadecanoyl-[acyl-carrier protein]. (2E)-Octadecenoyl-[acp] + NADH + H+ <=> Octadecanoyl-[acyl-carrier protein] + NAD+ (R07765, EC 1.3.1.9). Catalysed by enoyl-[acyl-carrier protein] reductase I: L0Z57_00405; enoyl-[acyl-carrier protein] reductase II: L0Z57_05800.
* CoA <=> Acyl-carrier protein. CoA + Apo-[acyl-carrier protein] <=> Adenosine 3',5'-bisphosphate + Acyl-carrier protein (R01625, EC 2.7.8.7). Catalysed by holo-[acyl-carrier protein] synthase: L0Z57_04020.
* Acetyl-CoA <=> Malonyl-CoA. Malonyl-CoA <=> Acetyl-CoA + CO2 (R00233, EC 4.1.1.9). Catalysed by malonyl-CoA decarboxylase: L0Z57_02365.
* L-Glutamate <=> L-Glutamine. L-Glutamine + H2O <=> L-Glutamate + Ammonia (R00256, EC 3.5.1.2, 6.3.5.5). Catalysed by carbamoyl-phosphate synthase large subunit: carB; carbamoyl-phosphate synthase small subunit: carA; phosphoribosylformylglycinamidine synthase subunit PurQ / glutaminase: L0Z57_05075.
* L-Glutamate <=> (S)-1-Pyrroline-5-carboxylate. (S)-1-Pyrroline-5-carboxylate + NAD+ + 2 H2O <=> L-Glutamate + NADH + H+ (R00707, EC 1.2.1.88). Catalysed by RHH-type transcriptional regulator, proline utilization regulon repressor / proline dehydrogenase / delta 1-pyrroline-5-carboxylate dehydrogenase: putA.
* 2-Oxoglutarate <=> L-Glutamate. L-Glutamate + NAD+ + H2O <=> 2-Oxoglutarate + Ammonia + NADH + H+ (R00243, EC 1.4.1.2). Catalysed by glutamate dehydrogenase: L0Z57_01095.
* (4R)-4-Hydroxy-2-oxoglutarate <=> L-erythro-4-Hydroxyglutamate. L-erythro-4-Hydroxyglutamate + 2-Oxoglutarate <=> (4R)-4-Hydroxy-2-oxoglutarate + L-Glutamate (R05052, EC 2.6.1.1). Catalysed by aspartate aminotransferase: L0Z57_05130.
* L-erythro-4-Hydroxyglutamate <=> L-1-Pyrroline-3-hydroxy-5-carboxylate. L-1-Pyrroline-3-hydroxy-5-carboxylate + NAD+ + 2 H2O <=> L-erythro-4-Hydroxyglutamate + NADH + H+ (R04444, EC 1.2.1.88). Catalysed by RHH-type transcriptional regulator, proline utilization regulon repressor / proline dehydrogenase / delta 1-pyrroline-5-carboxylate dehydrogenase: putA.
* L-erythro-4-Hydroxyglutamate <=> L-1-Pyrroline-3-hydroxy-5-carboxylate. L-1-Pyrroline-3-hydroxy-5-carboxylate + NADP+ + 2 H2O <=> L-erythro-4-Hydroxyglutamate + NADPH + H+ (R04445, EC 1.2.1.88). Catalysed by RHH-type transcriptional regulator, proline utilization regulon repressor / proline dehydrogenase / delta 1-pyrroline-5-carboxylate dehydrogenase: putA.
* L-erythro-4-Hydroxyglutamate <=> L-4-Hydroxyglutamate semialdehyde. L-erythro-4-Hydroxyglutamate + NADH + H+ <=> L-4-Hydroxyglutamate semialdehyde + NAD+ + H2O (R05051, EC 1.2.1.88). Catalysed by RHH-type transcriptional regulator, proline utilization regulon repressor / proline dehydrogenase / delta 1-pyrroline-5-carboxylate dehydrogenase: putA.
* Glycine <=> L-Threonine. L-Threonine <=> Glycine + Acetaldehyde (R00751, EC 4.1.2.48). Catalysed by threonine aldolase: L0Z57_03055, L0Z57_03060.
* Pyruvate <=> Acetyl-CoA. Pyruvate + CoA + NAD+ <=> Acetyl-CoA + CO2 + NADH + H+ (R00209, EC 1.2.1.104). Catalysed by pyruvate dehydrogenase E1 component subunit alpha: pdhA (L0Z57_02075); pyruvate dehydrogenase E1 component subunit beta: L0Z57_02350; dihydrolipoyl dehydrogenase: lpdA; pyruvate dehydrogenase E2 component (dihydrolipoyllysine-residue acetyltransferase): L0Z57_05835.
* Pyruvate <=> L-Cysteine. L-Cysteine + H2O <=> Hydrogen sulfide + Pyruvate + Ammonia (R00782, EC 4.4.1.13). Catalysed by cysteine-S-conjugate beta-lyase: metC.
* L-Cystine <=> Thiocysteine. L-Cystine + H2O <=> Pyruvate + Ammonia + Thiocysteine (R02408, EC 4.4.1.13). Catalysed by cysteine-S-conjugate beta-lyase: metC.
* L-Cysteate <=> 3-Sulfopyruvate. L-Cysteate + 2-Oxoglutarate <=> 3-Sulfopyruvate + L-Glutamate (R02433, EC 2.6.1.1). Catalysed by aspartate aminotransferase: L0Z57_05130.
* D-Alanine <=> D-Alanyl-D-alanine. ATP + 2 D-Alanine <=> ADP + Orthophosphate + D-Alanyl-D-alanine (R01150, EC 6.3.2.4). Catalysed by D-alanine-D-alanine ligase: L0Z57_00470.
* 3-Sulfinylpyruvate <=> 3-Sulfino-L-alanine. 3-Sulfino-L-alanine + 2-Oxoglutarate <=> 3-Sulfinylpyruvate + L-Glutamate (R02619, EC 2.6.1.1). Catalysed by aspartate aminotransferase: L0Z57_05130.
* L-Cysteine + [Enzyme]-cysteine <=> [Enzyme]-S-sulfanylcysteine. [Enzyme]-cysteine + L-Cysteine <=> [Enzyme]-S-sulfanylcysteine + L-Alanine (R07460, EC 2.8.1.7). Catalysed by cysteine desulfurase: L0Z57_03500, L0Z57_04940.
* Mercaptopyruvate <=> L-Cysteine. L-Cysteine + 2-Oxoglutarate <=> Mercaptopyruvate + Glutamate (R00896, EC 2.6.1.1). Catalysed by aspartate aminotransferase: L0Z57_05130.
* 2-Oxoglutarate <=> Succinyl-CoA. 2-Oxoglutarate + CoA + NAD+ <=> Succinyl-CoA + CO2 + NADH + H+ (R08549, EC 1.2.1.105). Catalysed by 2-oxoglutarate dehydrogenase E1 component: L0Z57_06490; dihydrolipoyl dehydrogenase: lpdA; 2-oxoglutarate dehydrogenase E2 component (dihydrolipoamide succinyltransferase): odhB.
* D-Glutamate <=> D-Glutamine. D-Glutamine + H2O <=> D-Glutamate + Ammonia (R01579, EC 3.5.1.2). Catalysed by phosphoribosylformylglycinamidine synthase subunit PurQ / glutaminase: L0Z57_05075.
* Itaconate <=> Itaconyl-CoA. ATP + Itaconate + CoA <=> ADP + Orthophosphate + Itaconyl-CoA (R02404, EC 6.2.1.5). Catalysed by succinyl-CoA synthetase alpha subunit: sucD; succinyl-CoA synthetase beta subunit: sucC.
* Xanthosine 5'-phosphate <=> Xanthosine. Xanthosine 5'-phosphate + H2O <=> Xanthosine + Orthophosphate (R02719, EC 3.1.3.5). Catalysed by 5'/3'-nucleotidase: surE.
* dGTP <=> Deoxyguanosine. dGTP + H2O <=> Deoxyguanosine + Triphosphate (R01856, EC 3.1.5.1). Catalysed by dGTPase: L0Z57_03525.
* Deoxyguanosine <=> dGMP. dGMP + H2O <=> Deoxyguanosine + Orthophosphate (R01968, EC 3.1.3.5). Catalysed by 5'/3'-nucleotidase: surE.
* Dihydrofolate <=> Folate. Dihydrofolate + NAD+ <=> Folate + NADH + H+ (R02235, EC 1.5.1.3). Catalysed by dihydrofolate reductase: L0Z57_04390.
* Folate <=> Tetrahydrofolate. Tetrahydrofolate + 2 NAD+ <=> Folate + 2 NADH + 2 H+ (R00937, EC 1.5.1.3). Catalysed by dihydrofolate reductase: L0Z57_04390.
* Tetrahydrofolate <=> 10-Formyltetrahydrofolate. L-Methionyl-tRNA + 10-Formyltetrahydrofolate <=> Tetrahydrofolate + N-Formylmethionyl-tRNA (R03940, EC 2.1.2.9). Catalysed by methionyl-tRNA formyltransferase: fmt (L0Z57_04275).
* Tetrahydrofolate <=> 5,10-Methenyltetrahydrofolate. 5'-Phosphoribosylglycinamide + 5,10-Methenyltetrahydrofolate + H2O <=> 5'-Phosphoribosyl-N-formylglycinamide + Tetrahydrofolate (R04326, EC 2.1.2.2). Catalysed by phosphoribosylglycinamide formyltransferase 1: purN.
* Folate <=> Tetrahydrofolate. Tetrahydrofolate + 2 NADP+ <=> Folate + 2 NADPH + 2 H+ (R00940, EC 1.5.1.3). Catalysed by dihydrofolate reductase: L0Z57_04390.
* Dihydrofolate <=> Folate. Dihydrofolate + NADP+ <=> Folate + NADPH + H+ (R02236, EC 1.5.1.3). Catalysed by dihydrofolate reductase: L0Z57_04390.
* dADP <=> dAMP. ATP + dAMP <=> ADP + dADP (R01547, EC 2.7.4.3). Catalysed by adenylate kinase: L0Z57_03280.
* dAMP <=> Deoxyadenosine. dAMP + H2O <=> Deoxyadenosine + Orthophosphate (R02088, EC 3.1.3.5). Catalysed by 5'/3'-nucleotidase: surE.
* Dimethylallyl diphosphate <=> tRNA containing 6-isopentenyladenosine. Dimethylallyl diphosphate + tRNA adenine <=> Diphosphate + tRNA containing 6-isopentenyladenosine (R01122, EC 2.5.1.75). Catalysed by tRNA dimethylallyltransferase: miaA (L0Z57_04060).
* D-Fructose 1-phosphate <=> Glycerone phosphate. D-Fructose 1-phosphate <=> Glycerone phosphate + D-Glyceraldehyde (R02568, EC 4.1.2.13). Catalysed by fructose-bisphosphate aldolase, class I: L0Z57_06150.
* CTP <=> CMP. CTP + H2O <=> CMP + Diphosphate (R00515, EC 3.6.1.-). Catalysed by nucleoside triphosphate pyrophosphatase: L0Z57_01655.
* CMP <=> Cytidine. CMP + H2O <=> Cytidine + Orthophosphate (R00511, EC 3.1.3.5). Catalysed by 5'/3'-nucleotidase: surE.
* dCTP <=> dUTP. dCTP + H2O <=> dUTP + Ammonia (R02325, EC 3.5.4.13). Catalysed by dCTP deaminase: dcd (L0Z57_01900).
* dUDP <=> dUMP. ATP + dUMP <=> ADP + dUDP (R02098, EC 2.7.4.9). Catalysed by dTMP kinase: tmk.
* L-Serine <=> 5,10-Methylenetetrahydromethanopterin. L-Serine + 5,6,7,8-Tetrahydromethanopterin <=> 5,10-Methylenetetrahydromethanopterin + Glycine + H2O (R09099, EC 2.1.2.1). Catalysed by glycine hydroxymethyltransferase: L0Z57_05160.
* Uroporphyrinogen I <=> Coproporphyrinogen I. Uroporphyrinogen I <=> Coproporphyrinogen I + 4 CO2 (R04972, EC 4.1.1.37). Catalysed by uroporphyrinogen decarboxylase: hemE.
* Heme <=> Heme O. Heme + H2O + trans,trans-Farnesyl diphosphate <=> Heme O + Diphosphate (R07411, EC 2.5.1.141). Catalysed by heme o synthase: L0Z57_01505.
* Heme O <=> Heme A. Heme O + H2O + 2 Acceptor <=> Heme A + 2 Reduced acceptor (R07412, EC 1.17.99.9). Catalysed by heme a synthase: L0Z57_02150.
* UMP <=> UTP. UTP + H2O <=> UMP + Diphosphate (R00662, EC 3.6.1.-). Catalysed by nucleoside triphosphate pyrophosphatase: L0Z57_01655.
* UMP <=> Uridine. UMP + H2O <=> Uridine + Orthophosphate (R00963, EC 3.1.3.5). Catalysed by 5'/3'-nucleotidase: surE.
* Thiamin diphosphate <=> Thiamin triphosphate. Thiamin diphosphate + ADP <=> Thiamin triphosphate + AMP (R11319, EC 2.7.4.3). Catalysed by adenylate kinase: L0Z57_03280.
* Inositol 1-phosphate <=> myo-Inositol. Inositol 1-phosphate + H2O <=> myo-Inositol + Orthophosphate (R01185, EC 3.1.3.25). Catalysed by myo-inositol-1(or 4)-monophosphatase: L0Z57_06355.
* 2-Polyprenyl-6-methoxyphenol <=> 2-Polyprenyl-6-methoxy-1,4-benzoquinone. 2-Polyprenyl-6-methoxyphenol + Oxygen <=> 2-Polyprenyl-6-methoxy-1,4-benzoquinone + H2O (R08773, EC 1.14.13.-). Catalysed by 2-octaprenyl-6-methoxyphenol hydroxylase: ubiH.
* 2-Polyprenyl-6-methoxy-1,4-benzoquinone <=> 2-Polyprenyl-3-methyl-6-methoxy-1,4-benzoquinone. 2-Polyprenyl-6-methoxy-1,4-benzoquinone + S-Adenosyl-L-methionine <=> 2-Polyprenyl-3-methyl-6-methoxy-1,4-benzoquinone + S-Adenosyl-L-homocysteine (R08774). Catalysed by demethylmenaquinone methyltransferase / 2-methoxy-6-polyprenyl-1,4-benzoquinol methylase: ubiE.
* 2-Polyprenyl-3-methyl-6-methoxy-1,4-benzoquinone <=> 2-Polyprenyl-3-methyl-5-hydroxy-6-methoxy-1,4-benzoquinone. 2-Polyprenyl-3-methyl-6-methoxy-1,4-benzoquinone + Reduced acceptor + Oxygen <=> 2-Polyprenyl-3-methyl-5-hydroxy-6-methoxy-1,4-benzoquinone + Acceptor + H2O (R08775, EC 1.14.13.-). Catalysed by 3-demethoxyubiquinol 3-hydroxylase: L0Z57_05455.
* Links Ubiquinol and Ubiquinone. 2 Ubiquinol + Oxygen + 4 H+ <=> 2 Ubiquinone + 2 H2O + 4 H+ (R11325, EC 7.1.1.7). Catalysed by cytochrome bd ubiquinol oxidase subunit I: L0Z57_03680; cytochrome bd ubiquinol oxidase subunit II: cydB (L0Z57_03685).
* meso-2,6-Diaminoheptanedioate <=> UDP-N-acetylmuramoyl-L-alanyl-gamma-D-glutamyl-meso-2,6-diaminopimelate. ATP + UDP-N-acetylmuramoyl-L-alanyl-D-glutamate + meso-2,6-Diaminoheptanedioate <=> ADP + Orthophosphate + UDP-N-acetylmuramoyl-L-alanyl-gamma-D-glutamyl-meso-2,6-diaminopimelate (R02788, EC 6.3.2.13). Catalysed by UDP-N-acetylmuramoyl-L-alanyl-D-glutamate--2,6-diaminopimelate ligase: L0Z57_04570.
* UDP-N-acetylmuramoyl-L-alanyl-gamma-D-glutamyl-meso-2,6-diaminopimelate <=> UDP-N-acetylmuramoyl-L-alanyl-D-glutamyl-6-carboxy-L-lysyl-D-alanyl-D-alanine. ATP + UDP-N-acetylmuramoyl-L-alanyl-gamma-D-glutamyl-meso-2,6-diaminopimelate + D-Alanyl-D-alanine <=> ADP + Orthophosphate + UDP-N-acetylmuramoyl-L-alanyl-D-glutamyl-6-carboxy-L-lysyl-D-alanyl-D-alanine (R04617, EC 6.3.2.10). Catalysed by UDP-N-acetylmuramoyl-tripeptide--D-alanyl-D-alanine ligase: L0Z57_05610.
* UDP-N-acetylmuramoyl-L-alanyl-D-glutamyl-6-carboxy-L-lysyl-D-alanyl-D-alanine <=> Undecaprenyl-diphospho-N-acetylmuramoyl-L-alanyl-D-glutamyl-meso-2,6-diaminopimeloyl-D-alanyl-D-alanine. UDP-N-acetylmuramoyl-L-alanyl-D-glutamyl-6-carboxy-L-lysyl-D-alanyl-D-alanine + di-trans,poly-cis-Undecaprenyl phosphate <=> UMP + Undecaprenyl-diphospho-N-acetylmuramoyl-L-alanyl-D-glutamyl-meso-2,6-diaminopimeloyl-D-alanyl-D-alanine (R05630, EC 2.7.8.13). Catalysed by phospho-N-acetylmuramoyl-pentapeptide-transferase: mraY (L0Z57_05465).
* Undecaprenyl-diphospho-N-acetylmuramoyl-L-alanyl-D-glutamyl-meso-2,6-diaminopimeloyl-D-alanyl-D-alanine <=> Undecaprenyl-diphospho-N-acetylmuramoyl-(N-acetylglucosamine)-L-alanyl-D-glutamyl-meso-2,6-diaminopimeloyl-D-alanyl-D-alanine. Undecaprenyl-diphospho-N-acetylmuramoyl-L-alanyl-D-glutamyl-meso-2,6-diaminopimeloyl-D-alanyl-D-alanine + UDP-N-acetyl-alpha-D-glucosamine <=> Undecaprenyl-diphospho-N-acetylmuramoyl-(N-acetylglucosamine)-L-alanyl-D-glutamyl-meso-2,6-diaminopimeloyl-D-alanyl-D-alanine + UDP (R05032, EC 2.4.1.227). Catalysed by UDP-N-acetylglucosamine--N-acetylmuramyl-(pentapeptide) pyrophosphoryl-undecaprenol N-acetylglucosamine transferase: murG (L0Z57_01595).
* Nicotinate D-ribonucleotide <=> Nicotinate D-ribonucleoside. Nicotinate D-ribonucleotide + H2O <=> Nicotinate D-ribonucleoside + Orthophosphate (R03346, EC 3.1.3.5). Catalysed by 5'/3'-nucleotidase: surE.
* NAD+ <=> NADP+. ATP + NAD+ <=> ADP + NADP+ (R00104, EC 2.7.1.23). Catalysed by NAD+ kinase: L0Z57_04305.
* dGDP <=> dGMP. ATP + dGMP <=> ADP + dGDP (R02090, EC 2.7.4.8). Catalysed by guanylate kinase: gmk.
* Pyridoxal phosphate <=> Pyridoxamine phosphate. Pyridoxamine phosphate + H2O + Oxygen <=> Pyridoxal phosphate + Ammonia + Hydrogen peroxide (R00277, EC 1.4.3.5). Catalysed by pyridoxamine 5'-phosphate oxidase: pdxH.
* Thiamine <=> 5-(2-Hydroxyethyl)-4-methylthiazole + 4-Amino-5-hydroxymethyl-2-methylpyrimidine. Thiamine + H2O <=> 4-Amino-5-hydroxymethyl-2-methylpyrimidine + 5-(2-Hydroxyethyl)-4-methylthiazole + H+ (R02133, EC 3.5.99.2). Catalysed by thiaminase (transcriptional activator TenA): L0Z57_00680.
* 4-Amino-5-aminomethyl-2-methylpyrimidine <=> 4-Amino-5-hydroxymethyl-2-methylpyrimidine. 4-Amino-5-aminomethyl-2-methylpyrimidine + H2O <=> 4-Amino-5-hydroxymethyl-2-methylpyrimidine + Ammonia (R09993, EC 3.5.99.2). Catalysed by thiaminase (transcriptional activator TenA): L0Z57_00680.
* dTTP <=> dTMP. dTTP + H2O <=> dTMP + Diphosphate (R11323, EC 3.6.1.-). Catalysed by nucleoside triphosphate pyrophosphatase: L0Z57_01655.
* Thymidine <=> dTMP. dTMP + H2O <=> Thymidine + Orthophosphate (R01569, EC 3.1.3.5). Catalysed by 5'/3'-nucleotidase: surE.
* Biotin <=> Biotinyl-5'-AMP. ATP + Biotin <=> Diphosphate + Biotinyl-5'-AMP (R01074, EC 6.3.4.15). Catalysed by BirA family transcriptional regulator, biotin operon repressor / biotin---[acetyl-CoA-carboxylase] ligase: L0Z57_04800.
* Biotinyl-5'-AMP <=> Holo-[carboxylase]. Biotinyl-5'-AMP + Apo-[carboxylase] <=> AMP + Holo-[carboxylase] (R05145, EC 6.3.4.15). Catalysed by BirA family transcriptional regulator, biotin operon repressor / biotin---[acetyl-CoA-carboxylase] ligase: L0Z57_04800.
* Tetrahydrobiopterin <=> 7,8-Dihydrobiopterin. Tetrahydrobiopterin + NADP+ <=> 7,8-Dihydrobiopterin + NADPH + H+ (R11765, EC 1.5.1.3). Catalysed by dihydrofolate reductase: L0Z57_04390.
* Reduced FMN <=> Prenylated FMNH2. Dimethylallyl phosphate + Reduced FMN <=> Prenylated FMNH2 + Orthophosphate (R11225, EC 2.5.1.129). Catalysed by flavin prenyltransferase: L0Z57_02760.
* myo-Inositol 4-phosphate <=> myo-Inositol. myo-Inositol 4-phosphate + H2O <=> myo-Inositol + Orthophosphate (R01186, EC 3.1.3.25). Catalysed by myo-inositol-1(or 4)-monophosphatase: L0Z57_06355.
* L-Glutamate 5-semialdehyde <=> L-Glutamate. L-Glutamate 5-semialdehyde + NAD+ + H2O <=> L-Glutamate + NADH + H+ (R00245, EC 1.2.1.88). Catalysed by RHH-type transcriptional regulator, proline utilization regulon repressor / proline dehydrogenase / delta 1-pyrroline-5-carboxylate dehydrogenase: putA.
* sn-Glycerol 3-phosphate <=> Glycerone phosphate. sn-Glycerol 3-phosphate + NAD+ <=> Glycerone phosphate + NADH + H+ (R00842, EC 1.1.1.94). Catalysed by glycerol-3-phosphate dehydrogenase (NAD(P)+): L0Z57_03635.
* sn-Glycerol 3-phosphate <=> Glycerone phosphate. sn-Glycerol 3-phosphate + NADP+ <=> Glycerone phosphate + NADPH + H+ (R00844, EC 1.1.1.94). Catalysed by glycerol-3-phosphate dehydrogenase (NAD(P)+): L0Z57_03635.
* sn-Glycerol 3-phosphate <=> 1-Acyl-sn-glycerol 3-phosphate. Acyl phosphate + sn-Glycerol 3-phosphate <=> 1-Acyl-sn-glycerol 3-phosphate + Orthophosphate (R12241, EC 2.3.1.275). Catalysed by acyl phosphate:glycerol-3-phosphate acyltransferase: plsY (L0Z57_05200).
* 1,2-Diacyl-sn-glycerol <=> Phosphatidate. ATP + 1,2-Diacyl-sn-glycerol <=> ADP + Phosphatidate (R02240, EC 2.7.1.107). Catalysed by diacylglycerol kinase (ATP): L0Z57_05770.
* CDP-diacylglycerol <=> Phosphatidylglycerophosphate. CDP-diacylglycerol + sn-Glycerol 3-phosphate <=> CMP + Phosphatidylglycerophosphate (R01801, EC 2.7.8.5). Catalysed by CDP-diacylglycerol---glycerol-3-phosphate 3-phosphatidyltransferase: pgsA (L0Z57_02405).
* Phosphatidylglycerophosphate <=> Phosphatidylglycerol. Phosphatidylglycerophosphate + H2O <=> Phosphatidylglycerol + Orthophosphate (R02029, EC 3.1.3.27). Catalysed by phosphatidylglycerophosphatase A: L0Z57_03630.
* Cys-Gly <=> Glycine + L-Cysteine. Cys-Gly + H2O <=> L-Cysteine + Glycine (R00899, EC 3.4.11.1). Catalysed by leucyl aminopeptidase: L0Z57_00255.
* Glutathione <=> R-S-Glutathione. RX + Glutathione <=> Halide + R-S-Glutathione (R03522, EC 2.5.1.18). Catalysed by glutathione S-transferase: L0Z57_05270.
* R-S-Cysteinylglycine <=> S-Substituted L-cysteine. R-S-Cysteinylglycine + H2O <=> S-Substituted L-cysteine + Glycine (R04951, EC 3.4.11.1). Catalysed by leucyl aminopeptidase: L0Z57_00255.
* ITP <=> IDP. ATP + IDP <=> ADP + ITP (R00722, EC 2.7.4.6). Catalysed by nucleoside-diphosphate kinase: ndk.
* Acyl-[acyl-carrier protein] <=> trans-2,3-Dehydroacyl-[acyl-carrier protein]. Acyl-[acyl-carrier protein] + NADP+ <=> trans-2,3-Dehydroacyl-[acyl-carrier protein] + NADPH + H+ (R01404, EC 1.3.1.10). Catalysed by enoyl-[acyl-carrier protein] reductase I: L0Z57_00405.
* Deoxycytidine <=> dCMP. dCMP + H2O <=> Deoxycytidine + Orthophosphate (R01664, EC 3.1.3.5). Catalysed by 5'/3'-nucleotidase: surE.
* Pyridoxal <=> Pyridoxamine. Pyridoxamine + H2O + Oxygen <=> Pyridoxal + Ammonia + Hydrogen peroxide (R01710, EC 1.4.3.5). Catalysed by pyridoxamine 5'-phosphate oxidase: pdxH.
* Pyridoxal <=> Pyridoxine. Pyridoxine + Oxygen <=> Pyridoxal + Hydrogen peroxide (R01711, EC 1.4.3.5). Catalysed by pyridoxamine 5'-phosphate oxidase: pdxH.
* Nicotinamide-beta-riboside <=> Nicotinamide D-ribonucleotide. Nicotinamide D-ribonucleotide + H2O <=> Nicotinamide-beta-riboside + Orthophosphate (R02323, EC 3.1.3.5). Catalysed by 5'/3'-nucleotidase: surE.
* Deoxyuridine <=> dUMP. dUMP + H2O <=> Deoxyuridine + Orthophosphate (R02102, EC 3.1.3.5). Catalysed by 5'/3'-nucleotidase: surE.
* 3-Oxoacyl-[acyl-carrier protein] <=> (3R)-3-Hydroxyacyl-[acyl-carrier protein]. (3R)-3-Hydroxyacyl-[acyl-carrier protein] + NADP+ <=> 3-Oxoacyl-[acyl-carrier protein] + NADPH + H+ (R02767, EC 1.1.1.100). Catalysed by 3-oxoacyl-[acyl-carrier protein] reductase: fabG.
* (3R)-3-Hydroxyacyl-[acyl-carrier protein] <=> trans-2,3-Dehydroacyl-[acyl-carrier protein]. (3R)-3-Hydroxyacyl-[acyl-carrier protein] <=> trans-2,3-Dehydroacyl-[acyl-carrier protein] + H2O (R10208, EC 4.2.1.59). Catalysed by 3-hydroxyacyl-[acyl-carrier-protein] dehydratase: fabZ.
* UDP-N-acetylmuramoyl-L-alanine <=> UDP-N-acetylmuramoyl-L-alanyl-D-glutamate. ATP + UDP-N-acetylmuramoyl-L-alanine + D-Glutamate <=> ADP + Orthophosphate + UDP-N-acetylmuramoyl-L-alanyl-D-glutamate (R02783, EC 6.3.2.9). Catalysed by UDP-N-acetylmuramoylalanine--D-glutamate ligase: L0Z57_04185.
* UDP-N-acetylmuramoyl-L-alanyl-gamma-D-glutamyl-L-lysine <=> UDPMurNAc(oyl-L-Ala-D-gamma-Glu-L-Lys-D-Ala-D-Ala). ATP + UDP-N-acetylmuramoyl-L-alanyl-gamma-D-glutamyl-L-lysine + D-Alanyl-D-alanine <=> ADP + Orthophosphate + UDPMurNAc(oyl-L-Ala-D-gamma-Glu-L-Lys-D-Ala-D-Ala) (R04573, EC 6.3.2.10). Catalysed by UDP-N-acetylmuramoyl-tripeptide--D-alanyl-D-alanine ligase: L0Z57_05610.
* UDPMurNAc(oyl-L-Ala-D-gamma-Glu-L-Lys-D-Ala-D-Ala) <=> MurAc(oyl-L-Ala-D-gamma-Glu-L-Lys-D-Ala-D-Ala)-diphospho-undecaprenol. UDPMurNAc(oyl-L-Ala-D-gamma-Glu-L-Lys-D-Ala-D-Ala) + di-trans,poly-cis-Undecaprenyl phosphate <=> UMP + MurAc(oyl-L-Ala-D-gamma-Glu-L-Lys-D-Ala-D-Ala)-diphospho-undecaprenol (R05629, EC 2.7.8.13). Catalysed by phospho-N-acetylmuramoyl-pentapeptide-transferase: mraY.
* MurAc(oyl-L-Ala-D-gamma-Glu-L-Lys-D-Ala-D-Ala)-diphospho-undecaprenol <=> Undecaprenyl-diphospho-N-acetylmuramoyl-(N-acetylglucosamine)-L-alanyl-gamma-D-glutamyl-L-lysyl-D-alanyl-D-alanine. MurAc(oyl-L-Ala-D-gamma-Glu-L-Lys-D-Ala-D-Ala)-diphospho-undecaprenol + UDP-N-acetyl-alpha-D-glucosamine <=> Undecaprenyl-diphospho-N-acetylmuramoyl-(N-acetylglucosamine)-L-alanyl-gamma-D-glutamyl-L-lysyl-D-alanyl-D-alanine + UDP (R05662, EC 2.4.1.227). Catalysed by UDP-N-acetylglucosamine--N-acetylmuramyl-(pentapeptide) pyrophosphoryl-undecaprenol N-acetylglucosamine transferase: murG.
* UDP-N-acetylmuramoyl-L-alanine <=> UDP-N-acetylmuramate. ATP + UDP-N-acetylmuramate + L-Alanine <=> ADP + Orthophosphate + UDP-N-acetylmuramoyl-L-alanine (R03193, EC 6.3.2.8). Catalysed by UDP-N-acetylmuramate--alanine ligase: murC (L0Z57_02450).
* 3'-AMP <=> Adenosine. 3'-AMP + H2O <=> Adenosine + Orthophosphate (R01562, EC 3.1.3.6). Catalysed by 5'/3'-nucleotidase: surE.
* 3'-UMP <=> Uridine. 3'-UMP + H2O <=> Uridine + Orthophosphate (R01877, EC 3.1.3.6). Catalysed by 5'/3'-nucleotidase: surE.
* Carbamate <=> Carbamoyl phosphate. ATP + Carbamate <=> ADP + Carbamoyl phosphate (R01395, EC 6.3.5.5). Catalysed by carbamoyl-phosphate synthase large subunit: carB; carbamoyl-phosphate synthase small subunit: carA.
* Glutaminyl-tRNA <=> L-Glutamyl-tRNA(Gln). Glutaminyl-tRNA + L-Glutamate + Orthophosphate + ADP <=> L-Glutamyl-tRNA(Gln) + L-Glutamine + ATP + H2O (R03905, EC 6.3.5.7). Catalysed by aspartyl-tRNA(Asn)/glutamyl-tRNA(Gln) amidotransferase subunit A: gatA (L0Z57_02485); aspartyl-tRNA(Asn)/glutamyl-tRNA(Gln) amidotransferase subunit B: gatB (L0Z57_00710); aspartyl-tRNA(Asn)/glutamyl-tRNA(Gln) amidotransferase subunit C: gatC (L0Z57_00180).
* 3'-CMP <=> Cytidine. 3'-CMP + H2O <=> Cytidine + Orthophosphate (R02370, EC 3.1.3.6). Catalysed by 5'/3'-nucleotidase: surE.
* L-Selenocystathionine <=> Selenohomocysteine. L-Selenocystathionine + H2O <=> Selenohomocysteine + Ammonia + Pyruvate (R04941, EC 4.4.1.13). Catalysed by cysteine-S-conjugate beta-lyase: metC.
* L-Selenomethionine <=> Selenomethionyl-tRNA(Met). ATP + L-Selenomethionine + tRNA(Met) <=> AMP + Diphosphate + Selenomethionyl-tRNA(Met) (R04773, EC 6.1.1.10). Catalysed by methionyl-tRNA synthetase: metG (L0Z57_01765).
* Guanosine 3'-phosphate <=> Guanosine. Guanosine 3'-phosphate + H2O <=> Guanosine + Orthophosphate (R02148, EC 3.1.3.6). Catalysed by 5'/3'-nucleotidase: surE.
* L-Allothreonine <=> Glycine. L-Allothreonine <=> Glycine + Acetaldehyde (R06171, EC 4.1.2.48). Catalysed by threonine aldolase: L0Z57_03055, L0Z57_03060.
* (S)-2-Aminobutanoate <=> gamma-L-Glutamyl-L-2-aminobutyrate. ATP + L-Glutamate + (S)-2-Aminobutanoate <=> ADP + Orthophosphate + gamma-L-Glutamyl-L-2-aminobutyrate (R10993, EC 6.3.2.2). Catalysed by glutamate---cysteine ligase: gshA.
* gamma-L-Glutamyl-L-2-aminobutyrate <=> Ophthalmate. ATP + gamma-L-Glutamyl-L-2-aminobutyrate + Glycine <=> ADP + Orthophosphate + Ophthalmate (R10994, EC 6.3.2.3). Catalysed by glutathione synthase: gshB.
* Acyl-[acyl-carrier protein] <=> Acyl phosphate. Acyl-[acyl-carrier protein] + Orthophosphate <=> Acyl phosphate + Acyl-carrier protein (R12240, EC 2.3.1.274). Catalysed by phosphate acyltransferase: plsX (L0Z57_04890).
* Acyl-[acyl-carrier protein] + Malonyl-[acyl-carrier protein] <=> 3-Oxoacyl-[acyl-carrier protein] + CO2 + Acyl-carrier protein (R02768, EC 2.3.1.179). Catalysed by 3-oxoacyl-[acyl-carrier-protein] synthase II: fabF.

Other genes on the map
* petA (L0Z57_05950): ubiquinol-cytochrome c reductase iron-sulfur subunit [K00411; EC 7.1.1.8]
* L0Z57_05330: cytochrome b/b6 [K00412]
* L0Z57_05325: cytochrome c1 [K00413]
* L0Z57_02125: F0F1 ATP synthase subunit A [K02108]
* L0Z57_02135: hypothetical protein [K02109]
* L0Z57_02140: hypothetical protein [K02109]
* L0Z57_02130: F0F1 ATP synthase subunit C [K02110]
* atpA (L0Z57_03245): F0F1 ATP synthase subunit alpha [K02111; EC 7.1.2.2, 7.2.2.1]
* atpD (L0Z57_00990): F0F1 ATP synthase subunit beta [K02112; EC 7.1.2.2, 7.2.2.1]
* atpH (L0Z57_03250): ATP synthase F1 subunit delta [K02113]
* L0Z57_00995: F0F1 ATP synthase subunit epsilon [K02114]
* L0Z57_06125: F0F1 ATP synthase subunit gamma [K02115]
* L0Z57_04690: cytochrome c oxidase assembly protein [K02258]
* ctaD (L0Z57_01500): cytochrome c oxidase subunit I [K02274; EC 7.1.1.9]
* coxB (L0Z57_01495): cytochrome c oxidase subunit II [K02275; EC 7.1.1.9]
* L0Z57_00690: cytochrome c oxidase subunit 3 [K02276; EC 7.1.1.9]
* L0Z57_06325: penicillin-binding protein 2 [K03587; EC 3.4.16.4]
* L0Z57_03575: penicillin-binding protein [K05515; EC 3.4.16.4]
* L0Z57_00480: D-alanyl-D-alanine carboxypeptidase [K07258; EC 3.4.16.4]
* L0Z57_03985: cytochrome c family protein [K08738]

Modules complete in this genome
* De novo purine biosynthesis, PRPP + glutamine => IMP (M00048)
* Adenine ribonucleotide biosynthesis, IMP => ADP,ATP (M00049)
* Guanine ribonucleotide biosynthesis, IMP => GDP,GTP (M00050)
* Pyrimidine ribonucleotide biosynthesis, UMP => UDP/UTP,CDP/CTP (M00052)
* Deoxyribonucleotide biosynthesis, ADP/GDP/CDP/UDP => dATP/dGTP/dCTP/dUTP (M00053)
* NADH:quinone oxidoreductase, prokaryotes (M00144)
* Succinate dehydrogenase, prokaryotes (M00149)
* Citrate cycle, first carbon oxidation, oxaloacetate => 2-oxoglutarate (M00010)
* Citrate cycle, second carbon oxidation, 2-oxoglutarate => oxaloacetate (M00011)
* PRPP biosynthesis, ribose-5P => PRPP (M00005)
* Glutathione biosynthesis, glutamate => glutathione (M00118)
* Citrate cycle (TCA cycle, Krebs cycle) (M00009)
* Cytochrome bc1 complex respiratory unit (M00151)
* Cytochrome c oxidase, prokaryotes (M00155)
* F-type ATPase, prokaryotes and chloroplasts (M00157)
* Fatty acid biosynthesis, elongation (M00083)
* Pyruvate oxidation, pyruvate => acetyl-CoA (M00307)
* Phosphatidylethanolamine (PE) biosynthesis, PA => PS => PE (M00093)
* CAM (Crassulacean acid metabolism), light (M00169)
* Lipoic acid biosynthesis, plants and bacteria, octanoyl-ACP => dihydrolipoyl-E2/H (M00881)
* Pyrimidine deoxyribonucleotide biosynthesis, UDP => dTTP (M00938)
* Proline degradation, proline => glutamate (M00970)

Related pathways
* Glycolysis / Gluconeogenesis; Citrate cycle (TCA cycle); Pentose phosphate pathway; Pentose and glucuronate interconversions; Fructose and mannose metabolism; Fatty acid biosynthesis; Ubiquinone and other terpenoid-quinone biosynthesis; Oxidative phosphorylation; Arginine biosynthesis; Purine metabolism; Pyrimidine metabolism; Alanine, aspartate and glutamate metabolism; Glycine, serine and threonine metabolism; Monobactam biosynthesis; Cysteine and methionine metabolism; Valine, leucine and isoleucine degradation; Lysine biosynthesis; Lysine degradation; Arginine and proline metabolism; Phenylalanine, tyrosine and tryptophan biosynthesis; Selenocompound metabolism; D-Amino acid metabolism; Glutathione metabolism; Amino sugar and nucleotide sugar metabolism; O-Antigen nucleotide sugar biosynthesis; Peptidoglycan biosynthesis; Glycerolipid metabolism; Inositol phosphate metabolism; Glycerophospholipid metabolism; Pyruvate metabolism; Glyoxylate and dicarboxylate metabolism; Propanoate metabolism; One carbon pool by folate; Methane metabolism; Carbon fixation by Calvin cycle; Other carbon fixation pathways; Thiamine metabolism; Riboflavin metabolism; Vitamin B6 metabolism; Nicotinate and nicotinamide metabolism; Pantothenate and CoA biosynthesis; Biotin metabolism; Lipoic acid metabolism; Folate biosynthesis; Porphyrin metabolism; Terpenoid backbone biosynthesis; Nitrogen metabolism
